One subsystem of Aphanizomenon_flos-aquae_NIES-81_net_KBase_model (jackmeersman/ComputationalBiologyResearch), a genome-scale metabolic model of an organism or community that the file does not name: 6 reactions and 8 genes.
The model file names no subsystems; reactions are grouped by the subsystem or pathway that their identifiers have in BiGG, VMH, KEGG or MetaCyc, so a group may be only a fragment of its pathway.

reaction | equation | compartment | EC | gene rule | PMID
D-Fructose 1-phosphate D-glyceraldehyde-3-phosphate-lyase | D-fructose-1-phosphate ⇌ Glycerone-phosphate + D-Glyceraldehyde | cytosol_0 | 4.1.2.13 | kb|g.215706.CDS.3205 | -
L-Rhamnulose-1-phosphate lactaldehyde-lyase | L-Rhamnulose 1-phosphate ⇌ Glycerone-phosphate + L-Lactaldehyde | cytosol_0 | 4.1.2.19 | kb|g.215706.CDS.4201 | -
D-Glucitol:NAD+ 2-oxidoreductase | NAD + Sorbitol ⇌ NADH + H+ + D-Fructose | cytosol_0 | 1.1.1.124, 1.1.1.138, 1.1.1.14 | kb|g.215706.CDS.4023 or kb|g.215706.CDS.765 | -
D-Mannose 6-phosphate 1,6-phosphomutase | D-mannose-6-phosphate ⇌ D-Mannose1-phosphate | cytosol_0 | 5.4.2.8 | kb|g.215706.CDS.3405 or kb|g.215706.CDS.1074 | -
GTP:alpha-D-mannose-1-phosphate guanylyltransferase | GTP + D-Mannose1-phosphate ⇌ PPi + GDP-mannose | cytosol_0 | 2.7.7.13 | ((kb|g.215706.CDS.3405 or kb|g.215706.CDS.1777)) or ((kb|g.215706.CDS.3405 or kb|g.215706.CDS.1777)) | -
GDP:D-mannose-1-phosphate guanylyltransferase | GDP + D-Mannose1-phosphate ⇌ Phosphate + GDP-mannose | cytosol_0 | 2.7.7.22 | ((kb|g.215706.CDS.5145)) or ((kb|g.215706.CDS.5145)) | -

Genes: kb|g.215706.CDS.3405, kb|g.215706.CDS.1777, kb|g.215706.CDS.3205, kb|g.215706.CDS.5145, kb|g.215706.CDS.4023, kb|g.215706.CDS.765, kb|g.215706.CDS.4201, kb|g.215706.CDS.1074

Subsystem: Fructose and mannose metabolism